Metabolic pathways - Desulfurella acetivorans (part 2 of 6)
KEGG pathway dav01100
Organism: Desulfurella acetivorans (Prokaryotes > Bacteria > Campylobacterota > Desulfurella)
Derived from the reference map by orthology, which does not show that the pathway is active here.

## Biotin biosynthesis, pimeloyl-ACP/CoA => biotin (module M00123, complete in this genome)
Step 2: New starting compound: Pimeloyl-CoA <=> 8-Amino-7-oxononanoate. Pimeloyl-CoA + L-Alanine <=> 8-Amino-7-oxononanoate + CoA + CO2 (R03210, EC 2.3.1.47). Catalysed by 8-amino-7-oxononanoate synthase: DESACE_01040, DESACE_03535.
Step 3: 8-Amino-7-oxononanoate <=> 7,8-Diaminononanoate. S-Adenosyl-L-methionine + 8-Amino-7-oxononanoate <=> S-Adenosyl-4-methylthio-2-oxobutanoate + 7,8-Diaminononanoate (R03231, EC 2.6.1.62). Catalysed by adenosylmethionine---8-amino-7-oxononanoate aminotransferase: DESACE_03540.
Step 4: 7,8-Diaminononanoate <=> Dethiobiotin. ATP + 7,8-Diaminononanoate + CO2 <=> ADP + Orthophosphate + Dethiobiotin (R03182, EC 6.3.3.3). Catalysed by dethiobiotin synthetase: DESACE_03545.
Step 5: Dethiobiotin <=> Biotin. Dethiobiotin + Sulfur donor + 2 S-Adenosyl-L-methionine + 2 e- + 2 H+ <=> Biotin + 2 L-Methionine + 2 5'-Deoxyadenosine (R01078, EC 2.8.1.6). Catalysed by biotin synthase: DESACE_05580.

## Adenine ribonucleotide biosynthesis, IMP => ADP,ATP (module M00049, complete in this genome)
Step 1: IMP <=> N6-(1,2-Dicarboxyethyl)-AMP. GTP + IMP + L-Aspartate <=> GDP + Orthophosphate + N6-(1,2-Dicarboxyethyl)-AMP (R01135, EC 6.3.4.4). Catalysed by adenylosuccinate synthase: DESACE_08000.
Step 2: N6-(1,2-Dicarboxyethyl)-AMP <=> AMP. N6-(1,2-Dicarboxyethyl)-AMP <=> Fumarate + AMP (R01083, EC 4.3.2.2). Catalysed by adenylosuccinate lyase: DESACE_06935.
Step 3: AMP <=> ADP. ATP + AMP <=> 2 ADP (R00127, EC 2.7.4.3). Catalysed by adenylate kinase: DESACE_01945.
Step 4: ADP <=> ATP. ATP + NDP <=> ADP + Nucleoside triphosphate (R00331, EC 2.7.4.6). Catalysed by nucleoside-diphosphate kinase: DESACE_05535.

## Polyamine biosynthesis, arginine => agmatine => putrescine => spermidine (module M00133, complete in this genome)
Step 1: L-Arginine <=> Agmatine. L-Arginine <=> Agmatine + CO2 (R00566, EC 4.1.1.19). Catalysed by arginine decarboxylase: DESACE_05730.
Step 2: Agmatine <=> Putrescine. Agmatine + H2O <=> Putrescine + Urea (R01157, EC 3.5.3.11). Catalysed by agmatinase: DESACE_05725.
Step 3: New starting compound: S-Adenosyl-L-methionine <=> S-Adenosylmethioninamine. S-Adenosyl-L-methionine + H+ <=> S-Adenosylmethioninamine + CO2 (R00178, EC 4.1.1.50). Catalysed by S-adenosylmethionine decarboxylase: DESACE_05735.
Step 4: S-Adenosylmethioninamine + Putrescine <=> Spermidine. S-Adenosylmethioninamine + Putrescine <=> 5'-Methylthioadenosine + Spermidine (R01920, EC 2.5.1.16). Catalysed by spermidine synthase: DESACE_05220.

## CMP-KDO biosynthesis, ribulose-5P => CMP-KDO (module M00063, complete in this genome)
Step 1: D-Ribulose 5-phosphate <=> D-Arabinose 5-phosphate. D-Arabinose 5-phosphate <=> D-Ribulose 5-phosphate (R01530, EC 5.3.1.13). Catalysed by arabinose-5-phosphate isomerase: DESACE_01600.
Step 2: D-Arabinose 5-phosphate <=> 3-Deoxy-D-manno-octulosonate 8-phosphate. 3-Deoxy-D-manno-octulosonate 8-phosphate + Orthophosphate <=> Phosphoenolpyruvate + D-Arabinose 5-phosphate + H2O (R03254, EC 2.5.1.55). Catalysed by 2-dehydro-3-deoxyphosphooctonate aldolase (KDO 8-P synthase): DESACE_08230.
Step 3: 3-Deoxy-D-manno-octulosonate 8-phosphate <=> 3-Deoxy-D-manno-octulosonate. 3-Deoxy-D-manno-octulosonate 8-phosphate + H2O <=> 3-Deoxy-D-manno-octulosonate + Orthophosphate (R03350, EC 3.1.3.45). Catalysed by 3-deoxy-D-manno-octulosonate 8-phosphate phosphatase (KDO 8-P phosphatase): DESACE_01595.
Step 4: 3-Deoxy-D-manno-octulosonate <=> CMP-3-deoxy-D-manno-octulosonate. CTP + 3-Deoxy-D-manno-octulosonate <=> Diphosphate + CMP-3-deoxy-D-manno-octulosonate (R03351, EC 2.7.7.38). Catalysed by 3-deoxy-manno-octulosonate cytidylyltransferase (CMP-KDO synthetase): DESACE_06070.

## Leucine biosynthesis, 2-oxoisovalerate => 2-oxoisocaproate (module M00432, complete in this genome)
Step 1: 3-Methyl-2-oxobutanoic acid + Acetyl-CoA <=> alpha-Isopropylmalate. alpha-Isopropylmalate + CoA <=> Acetyl-CoA + 3-Methyl-2-oxobutanoic acid + H2O (R01213, EC 2.3.3.13). Catalysed by 2-isopropylmalate synthase: DESACE_01385, DESACE_05855, DESACE_06865.
Step 2: alpha-Isopropylmalate => (2R,3S)-3-Isopropylmalate. alpha-Isopropylmalate <=> 2-Isopropylmaleate + H2O (R03968, EC 4.2.1.33). Catalysed by 3-isopropylmalate/(R)-2-methylmalate dehydratase large subunit: DESACE_04875; 3-isopropylmalate/(R)-2-methylmalate dehydratase small subunit: leuD (DESACE_04870). Then: (2R,3S)-3-Isopropylmalate <=> 2-Isopropylmaleate + H2O (R04001, EC 4.2.1.33). Catalysed by 3-isopropylmalate/(R)-2-methylmalate dehydratase large subunit: DESACE_04875; 3-isopropylmalate/(R)-2-methylmalate dehydratase small subunit: leuD.
Step 3: (2R,3S)-3-Isopropylmalate <=> 4-Methyl-2-oxopentanoate. (2R,3S)-3-Isopropylmalate + NAD+ <=> (2S)-2-Isopropyl-3-oxosuccinate + NADH + H+ (R04426, EC 1.1.1.85). Catalysed by 3-isopropylmalate dehydrogenase: DESACE_04865. Then: 4-Methyl-2-oxopentanoate + CO2 <=> (2S)-2-Isopropyl-3-oxosuccinate (R01652). Non-enzymatic.

## Fatty acid biosynthesis, initiation (module M00082, complete in this genome)
Step 1: Acetyl-CoA <=> Malonyl-CoA. ATP + Acetyl-CoA + HCO3- <=> ADP + Orthophosphate + Malonyl-CoA (R00742, EC 6.4.1.2). Catalysed by acetyl-CoA carboxylase, biotin carboxylase subunit: DESACE_02115, DESACE_02590, DESACE_06810; acetyl-CoA carboxylase carboxyl transferase subunit alpha: DESACE_05850; acetyl-CoA carboxylase carboxyl transferase subunit beta: DESACE_08280; acetyl-CoA carboxylase biotin carboxyl carrier protein: DESACE_02585.
Step 2: Malonyl-CoA <=> Malonyl-[acyl-carrier protein]. Malonyl-CoA + Acyl-carrier protein <=> CoA + Malonyl-[acyl-carrier protein] (R01626, EC 2.3.1.39). Catalysed by [acyl-carrier-protein] S-malonyltransferase: DESACE_05510.
Step 3: From the substrate of step 1: Acetyl-CoA <=> Acetyl-[acyl-carrier protein]. Reaction R01624. No gene is listed for this step.
Step 4: Acetyl-[acyl-carrier protein] + Malonyl-[acyl-carrier protein] <=> Acetoacetyl-[acp]. Acetyl-[acyl-carrier protein] + Malonyl-[acyl-carrier protein] <=> Acetoacetyl-[acp] + CO2 + Acyl-carrier protein (R04355, EC 2.3.1.179). Catalysed by 3-oxoacyl-[acyl-carrier-protein] synthase II: DESACE_05495.
- Alternative to steps 3-4: Acetyl-CoA + Malonyl-[acyl-carrier protein] <=> Acetoacetyl-[acp]. Acetyl-CoA + Malonyl-[acyl-carrier protein] <=> Acetoacetyl-[acp] + CoA + CO2 (R10707, EC 2.3.1.180). Catalysed by 3-oxoacyl-[acyl-carrier-protein] synthase III: DESACE_05520.

## dTDP-L-Rha biosynthesis, Glc-1P => dTDP-L-Rha (module M00793, complete in this genome)
Step 1: D-Glucose 1-phosphate <=> dTDP-glucose. dTTP + D-Glucose 1-phosphate <=> Diphosphate + dTDP-glucose (R02328, EC 2.7.7.24). Catalysed by glucose-1-phosphate thymidylyltransferase: DESACE_01725.
Step 2: dTDP-glucose <=> dTDP-4-oxo-6-deoxy-D-glucose. dTDP-glucose <=> dTDP-4-oxo-6-deoxy-D-glucose + H2O (R06513, EC 4.2.1.46). Catalysed by dTDP-glucose 4,6-dehydratase: DESACE_01730.
Step 3: dTDP-4-oxo-6-deoxy-D-glucose <=> dTDP-4-dehydro-beta-L-rhamnose (R06514, EC 5.1.3.13). Catalysed by dTDP-4-dehydrorhamnose 3,5-epimerase: DESACE_05560.
Step 4: dTDP-4-dehydro-beta-L-rhamnose <=> dTDP-L-rhamnose. dTDP-L-rhamnose + NADP+ <=> dTDP-4-dehydro-beta-L-rhamnose + NADPH + H+ (R02777, EC 1.1.1.133). Catalysed by dTDP-4-dehydrorhamnose reductase: DESACE_05555.

## Lipoic acid biosynthesis, plants and bacteria, octanoyl-ACP => dihydrolipoyl-E2/H (module M00881, complete in this genome)
Step 1: Octanoyl-[acp] <=> [Lipoyl-carrier protein E2]-N6-octanoyl-L-lysine. Octanoyl-[acp] + Lipoyl-carrier protein E2 <=> [Lipoyl-carrier protein E2]-N6-octanoyl-L-lysine + Acyl-carrier protein (R12427, EC 2.3.1.181). Catalysed by lipoyl(octanoyl) transferase: DESACE_06310.
Step 2: [Lipoyl-carrier protein E2]-N6-octanoyl-L-lysine <=> Enzyme N6-(dihydrolipoyl)lysine. [Lipoyl-carrier protein E2]-N6-octanoyl-L-lysine + [Fe-S] cluster scaffold protein carrying a [4Fe-4S]2+ cluster + 2 S-Adenosyl-L-methionine + 2 Reduced [2Fe-2S] ferredoxin + 8 H+ <=> Enzyme N6-(dihydrolipoyl)lysine + [Fe-S] cluster scaffold protein + 2 Hydrogen sulfide + 4 Fe2+ + 2 L-Methionine + 2 5'-Deoxyadenosine + 2 Oxidized [2Fe-2S] ferredoxin (R12423, EC 2.8.1.8). Catalysed by lipoyl synthase: DESACE_06305.
Step 3: From the substrate of step 1: Octanoyl-[acp] <=> [Glycine cleavage system H]-N6-octanoyl-L-lysine. Octanoyl-[acp] + Glycine cleavage system H <=> [Glycine cleavage system H]-N6-octanoyl-L-lysine + Acyl-carrier protein (R12428, EC 2.3.1.181). Catalysed by lipoyl(octanoyl) transferase: DESACE_06310.
Step 4: [Glycine cleavage system H]-N6-octanoyl-L-lysine <=> Dihydrolipoylprotein. [Glycine cleavage system H]-N6-octanoyl-L-lysine + [Fe-S] cluster scaffold protein carrying a [4Fe-4S]2+ cluster + 2 S-Adenosyl-L-methionine + 2 Reduced [2Fe-2S] ferredoxin + 8 H+ <=> Dihydrolipoylprotein + [Fe-S] cluster scaffold protein + 2 Hydrogen sulfide + 4 Fe2+ + 2 L-Methionine + 2 5'-Deoxyadenosine + 2 Oxidized [2Fe-2S] ferredoxin (R12424, EC 2.8.1.8). Catalysed by lipoyl synthase: DESACE_06305.

## Proline biosynthesis, glutamate => proline (module M00015, complete in this genome)
Step 1: L-Glutamate <=> L-Glutamyl 5-phosphate. ATP + L-Glutamate <=> ADP + L-Glutamyl 5-phosphate (R00239, EC 2.7.2.11). Catalysed by glutamate 5-kinase: DESACE_07290.
Step 2: L-Glutamyl 5-phosphate <=> L-Glutamate 5-semialdehyde. L-Glutamate 5-semialdehyde + Orthophosphate + NADP+ <=> L-Glutamyl 5-phosphate + NADPH + H+ (R03313, EC 1.2.1.41). Catalysed by glutamate-5-semialdehyde dehydrogenase: proA (DESACE_07295).
Step 3: L-Glutamate 5-semialdehyde <=> (S)-1-Pyrroline-5-carboxylate. L-Glutamate 5-semialdehyde <=> (S)-1-Pyrroline-5-carboxylate + H2O (R03314). Non-enzymatic.
Step 4: (S)-1-Pyrroline-5-carboxylate <=> L-Proline. L-Proline + NADP+ <=> (S)-1-Pyrroline-5-carboxylate + NADPH + H+ (R01251, EC 1.5.1.2). Catalysed by pyrroline-5-carboxylate reductase: DESACE_03785.

## UDP-Glc biosynthesis, Glc => UDP-Glc (module M00549, complete in this genome)
Step 1: alpha-D-Glucose <=> alpha-D-Glucose 6-phosphate. Reaction R01786 (DESACE_00425), as in step 1 of module M00001.
Step 2: alpha-D-Glucose 6-phosphate <=> D-Glucose 1-phosphate. D-Glucose 1-phosphate <=> alpha-D-Glucose 6-phosphate (R00959, EC 5.4.2.2). Catalysed by phosphomannomutase / phosphoglucomutase: DESACE_08805.
Step 3: D-Glucose 1-phosphate <=> UDP-glucose. UTP + D-Glucose 1-phosphate <=> Diphosphate + UDP-glucose (R00289, EC 2.7.7.9). Catalysed by UTP--glucose-1-phosphate uridylyltransferase: DESACE_02080.

## Pyruvate oxidation, pyruvate => acetyl-CoA (module M00307, complete in this genome)
Step 1: Pyruvate + Thiamin diphosphate => 2-(alpha-Hydroxyethyl)thiamine diphosphate. Pyruvate + Thiamin diphosphate <=> 2-(alpha-Hydroxyethyl)thiamine diphosphate + CO2 (R00014, EC 2.2.1.6). Catalysed by acetolactate synthase I/II/III large subunit: DESACE_01410; acetolactate synthase I/III small subunit: DESACE_01405.
Step 2: 2-(alpha-Hydroxyethyl)thiamine diphosphate + Enzyme N6-(lipoyl)lysine => [Dihydrolipoyllysine-residue acetyltransferase] S-acetyldihydrolipoyllysine + Thiamin diphosphate. Reaction R03270. No gene is listed for this step.
Step 3: [Dihydrolipoyllysine-residue acetyltransferase] S-acetyldihydrolipoyllysine => Acetyl-CoA + Enzyme N6-(dihydrolipoyl)lysine. Acetyl-CoA + Enzyme N6-(dihydrolipoyl)lysine <=> CoA + [Dihydrolipoyllysine-residue acetyltransferase] S-acetyldihydrolipoyllysine (R02569, EC 2.3.1.12). Catalysed by pyruvate dehydrogenase E2 component (dihydrolipoyllysine-residue acetyltransferase): DESACE_06320.
- Alternative to steps 1-3: Pyruvate <=> Acetyl-CoA. Pyruvate + CoA + NAD+ <=> Acetyl-CoA + CO2 + NADH + H+ (R00209, EC 1.2.1.104). Catalysed by pyruvate dehydrogenase E2 component (dihydrolipoyllysine-residue acetyltransferase): DESACE_06320. Alternatively: 2 Reduced ferredoxin + Acetyl-CoA + CO2 + 2 H+ <=> 2 Oxidized ferredoxin + Pyruvate + CoA (R01196, EC 1.2.7.1, 1.2.7.11). Catalysed by pyruvate ferredoxin oxidoreductase delta subunit: porD (DESACE_03920); 2-oxoglutarate/2-oxoacid ferredoxin oxidoreductase subunit alpha: DESACE_03305, DESACE_05235; 2-oxoglutarate/2-oxoacid ferredoxin oxidoreductase subunit beta: DESACE_03300, DESACE_05230; 2-oxoisovalerate/pyruvate ferredoxin oxidoreductase gamma subunit: DESACE_01545; pyruvate-ferredoxin/flavodoxin oxidoreductase: DESACE_09305. Alternatively: Pyruvate + CoA + Oxidized flavodoxin <=> Acetyl-CoA + CO2 + Reduced flavodoxin (R10866, EC 1.2.8.1). Catalysed by pyruvate-ferredoxin/flavodoxin oxidoreductase: DESACE_09305.
Step 4: Enzyme N6-(dihydrolipoyl)lysine <=> Enzyme N6-(lipoyl)lysine. Reaction R07618. No gene is listed for this step.

## Phosphatidylethanolamine (PE) biosynthesis, PA => PS => PE (module M00093, complete in this genome)
Step 1: Phosphatidate <=> CDP-diacylglycerol. CTP + Phosphatidate <=> Diphosphate + CDP-diacylglycerol (R01799, EC 2.7.7.41). Catalysed by phosphatidate cytidylyltransferase: DESACE_05315.
Step 2: CDP-diacylglycerol <=> Phosphatidylserine. CDP-diacylglycerol + L-Serine <=> CMP + Phosphatidylserine (R01800, EC 2.7.8.8). Catalysed by CDP-diacylglycerol---serine O-phosphatidyltransferase: DESACE_01390.
Step 3: Phosphatidylserine <=> Phosphatidylethanolamine. Phosphatidylserine <=> Phosphatidylethanolamine + CO2 (R02055, EC 4.1.1.65). Catalysed by phosphatidylserine decarboxylase: DESACE_01395.

## Arginine biosynthesis, ornithine => arginine (module M00844, complete in this genome)
Step 1: Carbamoyl phosphate + L-Ornithine <=> L-Citrulline. Carbamoyl phosphate + L-Ornithine <=> Orthophosphate + L-Citrulline (R01398, EC 2.1.3.3). Catalysed by ornithine carbamoyltransferase: DESACE_03970.
Step 2: L-Citrulline + L-Aspartate <=> N-(L-Arginino)succinate. ATP + L-Citrulline + L-Aspartate <=> AMP + Diphosphate + N-(L-Arginino)succinate (R01954, EC 6.3.4.5). Catalysed by argininosuccinate synthase: DESACE_03975.
Step 3: N-(L-Arginino)succinate <=> L-Arginine + Fumarate. N-(L-Arginino)succinate <=> Fumarate + L-Arginine (R01086, EC 4.3.2.1). Catalysed by argininosuccinate lyase: DESACE_00540.

## Cysteine biosynthesis, serine => cysteine (module M00021, complete in this genome)
Step 1: L-Serine <=> O-Acetyl-L-serine. L-Serine + Acetyl-CoA <=> O-Acetyl-L-serine + CoA (R00586, EC 2.3.1.30). Catalysed by serine O-acetyltransferase: DESACE_04880.
Step 2: O-Acetyl-L-serine + Hydrogen sulfide <=> L-Cysteine. O-Acetyl-L-serine + Hydrogen sulfide <=> L-Cysteine + Acetate (R00897, EC 2.5.1.47). Catalysed by cysteine synthase: DESACE_07340.

## Phosphate acetyltransferase-acetate kinase pathway, acetyl-CoA => acetate (module M00579, complete in this genome)
Step 1: Acetyl-CoA <=> Acetyl phosphate. Acetyl-CoA + Orthophosphate <=> CoA + Acetyl phosphate (R00230, EC 2.3.1.8). Catalysed by phosphate acetyltransferase: DESACE_09270.
Step 2: Acetyl phosphate <=> Acetate. ATP + Acetate <=> ADP + Acetyl phosphate (R00315, EC 2.7.2.1). Catalysed by acetate kinase: DESACE_09265.

## CAM (Crassulacean acid metabolism), light (module M00169, complete in this genome)
Step 1: (S)-Malate <=> Pyruvate + CO2. (S)-Malate + NADP+ <=> Pyruvate + CO2 + NADPH + H+ (R00216, EC 1.1.1.40). Catalysed by malate dehydrogenase (oxaloacetate-decarboxylating)(NADP+): DESACE_02160.
Step 2: Pyruvate <=> Phosphoenolpyruvate. ATP + Pyruvate + Orthophosphate <=> AMP + Phosphoenolpyruvate + Diphosphate (R00206, EC 2.7.9.1). Catalysed by pyruvate, orthophosphate dikinase: DESACE_07515.

## Proline degradation, proline => glutamate (module M00970, complete in this genome)
Step 1: L-Proline <=> (S)-1-Pyrroline-5-carboxylate. L-Proline + Quinone <=> (S)-1-Pyrroline-5-carboxylate + Hydroquinone (R01253, EC 1.5.5.2). Catalysed by proline dehydrogenase: DESACE_02240.
Step 2: (S)-1-Pyrroline-5-carboxylate <=> L-Glutamate 5-semialdehyde. L-Glutamate 5-semialdehyde <=> (S)-1-Pyrroline-5-carboxylate + H2O (R03314). Non-enzymatic.
Step 3: L-Glutamate 5-semialdehyde <=> L-Glutamate. L-Glutamate 5-semialdehyde + NADP+ + H2O <=> L-Glutamate + NADPH + H+ (R13148, EC 1.2.1.88). Catalysed by 1-pyrroline-5-carboxylate dehydrogenase: DESACE_02245.

## UDP-GlcA/GalA biosynthesis, UDP-Glc => UDP-GlcA => UDP-GalA (module M00999, complete in this genome)
Step 1: UDP-glucose <=> UDP-glucuronate. UDP-glucose + H2O + 2 NAD+ <=> UDP-glucuronate + 2 NADH + 2 H+ (R00286, EC 1.1.1.22). Catalysed by UDPglucose 6-dehydrogenase: DESACE_05215.
Step 2: UDP-glucuronate <=> UDP-D-galacturonate (R01385, EC 5.1.3.6). Catalysed by UDP-glucuronate 4-epimerase: DESACE_08645.

## Reductive citrate cycle (Arnon-Buchanan cycle) (module M00173, partly present)
Step 1: Acetyl-CoA <=> Pyruvate. Reaction R01196 (porD, DESACE_03305, DESACE_05235, DESACE_03300, DESACE_05230, DESACE_01545, DESACE_09305), as in the alternative to steps 1-3 of module M00307. Alternatively: Reaction R10866 (DESACE_09305), as in the alternative to steps 1-3 of module M00307.
Step 2: Pyruvate <=> Phosphoenolpyruvate. ATP + Pyruvate + H2O <=> AMP + Phosphoenolpyruvate + Orthophosphate (R00199, EC 2.7.9.2). Catalysed by pyruvate, water dikinase: DESACE_09555. Alternatively: Reaction R00206 (DESACE_07515), as in step 2 of module M00169.
Step 3: Phosphoenolpyruvate <=> Oxaloacetate. Reaction R00345. No gene is listed for this step.
- Alternative to steps 2-3: Pyruvate <=> Oxaloacetate. ATP + Pyruvate + HCO3- <=> ADP + Orthophosphate + Oxaloacetate (R00344, EC 6.4.1.1). Catalysed by pyruvate carboxylase: DESACE_00795.
Step 4: Oxaloacetate <=> (S)-Malate. Reaction R00342 (DESACE_02010, DESACE_09220), as in step 10 of module M00009.
Step 5: (S)-Malate <=> Fumarate. Reaction R01082 (DESACE_02015, DESACE_02020, DESACE_01490), as in step 9 of module M00009.
Step 6: Fumarate <=> Succinate. Reaction R02164 (DESACE_02035, sdhB, DESACE_02025, DESACE_02030), as in step 8 of module M00009.
Step 7: Succinate <=> Succinyl-CoA. Reaction R00405 (DESACE_03685, DESACE_03890, DESACE_06745, sucC), as in step 7 of module M00009.
Step 8: Succinyl-CoA <=> 2-Oxoglutarate. Reaction R01197 (DESACE_03305, DESACE_05235, DESACE_03300, DESACE_05230, DESACE_05240, DESACE_05225), as in the alternative to steps 4-5 of module M00009.
Step 9: 2-Oxoglutarate <=> Isocitrate. Reaction R00267 (DESACE_05245), as in step 3 of module M00009.
Step 10: Isocitrate <=> cis-Aconitate. Reaction R01900 (DESACE_00450, DESACE_03335), as in step 2 of module M00009.
Step 11: cis-Aconitate <=> Citrate. Reaction R01325 (DESACE_00450, DESACE_03335), as in step 2 of module M00009.
Step 12: Citrate <=> (3S)-Citryl-CoA. Reaction R01322. No gene is listed for this step.
Step 13: (3S)-Citryl-CoA <=> Oxaloacetate + Acetyl-CoA. Reaction R00354. No gene is listed for this step.

## Dicarboxylate-hydroxybutyrate cycle (module M00374, partly present)
Step 1: Acetyl-CoA <=> Pyruvate. Reaction R01196 (porD, DESACE_03305, DESACE_05235, DESACE_03300, DESACE_05230, DESACE_01545, DESACE_09305), as in the alternative to steps 1-3 of module M00307.
Step 2: Pyruvate <=> Phosphoenolpyruvate. Reaction R00199 (DESACE_09555), as in step 2 of module M00173.
Step 3: Phosphoenolpyruvate <=> Oxaloacetate. Reaction R00345. No gene is listed for this step.
Step 4: Oxaloacetate <=> (S)-Malate. Reaction R00342 (DESACE_02010, DESACE_09220), as in step 10 of module M00009.
Step 5: (S)-Malate <=> Fumarate. Reaction R01082 (DESACE_02015, DESACE_02020, DESACE_01490), as in step 9 of module M00009.
Step 6: Fumarate <=> Succinate. Reaction R02164 (DESACE_02035, sdhB, DESACE_02025, DESACE_02030), as in step 8 of module M00009.
Step 7: Succinate <=> Succinyl-CoA. Reaction R00405 (DESACE_03685, DESACE_03890, DESACE_06745, sucC), as in step 7 of module M00009.
Step 8: Succinyl-CoA <=> Succinate semialdehyde. Reaction R09280. No gene is listed for this step.
Step 9: Succinate semialdehyde <=> 4-Hydroxybutanoic acid. 4-Hydroxybutanoic acid + NADP+ <=> Succinate semialdehyde + H+ + NADPH (R09281, EC 1.1.1.-). Catalysed by glyoxylate/succinic semialdehyde reductase: DESACE_03730.
Step 10: 4-Hydroxybutanoic acid <=> 4-Hydroxybutyryl-CoA. Reaction R09279. No gene is listed for this step.
Step 11: 4-Hydroxybutyryl-CoA <=> Crotonoyl-CoA. 4-Hydroxybutyryl-CoA <=> Crotonoyl-CoA + H2O (R10782, EC 4.2.1.120). Catalysed by 4-hydroxybutyryl-CoA dehydratase / vinylacetyl-CoA-Delta-isomerase: DESACE_06790.
Step 12: Crotonoyl-CoA <=> (S)-3-Hydroxybutanoyl-CoA. (S)-3-Hydroxybutanoyl-CoA <=> Crotonoyl-CoA + H2O (R03026, EC 4.2.1.150). Catalysed by short-chain-enoyl-CoA hydratase: DESACE_02755, DESACE_06770.
Step 13: (S)-3-Hydroxybutanoyl-CoA <=> Acetoacetyl-CoA. (S)-3-Hydroxybutanoyl-CoA + NAD+ <=> Acetoacetyl-CoA + NADH + H+ (R01975, EC 1.1.1.35). Catalysed by 3-hydroxyacyl-CoA dehydrogenase: DESACE_04305.
Step 14: Acetoacetyl-CoA <=> Acetyl-CoA. 2 Acetyl-CoA <=> CoA + Acetoacetyl-CoA (R00238, EC 2.3.1.16, 2.3.1.9). Catalysed by acetyl-CoA C-acetyltransferase: DESACE_02745, DESACE_06840; acetyl-CoA acyltransferase: DESACE_04300.

## De novo purine biosynthesis, PRPP + glutamine => IMP (module M00048, partly present)
Step 1: 5-Phospho-alpha-D-ribose 1-diphosphate + L-Glutamine <=> 5-Phosphoribosylamine. 5-Phosphoribosylamine + Diphosphate + L-Glutamate <=> L-Glutamine + 5-Phospho-alpha-D-ribose 1-diphosphate + H2O (R01072, EC 2.4.2.14). Catalysed by amidophosphoribosyltransferase: DESACE_00130.
Step 2: 5-Phosphoribosylamine <=> 5'-Phosphoribosylglycinamide. ATP + 5-Phosphoribosylamine + Glycine <=> ADP + Orthophosphate + 5'-Phosphoribosylglycinamide (R04144, EC 6.3.4.13). Catalysed by phosphoribosylamine---glycine ligase: DESACE_08700.
Step 3: 5'-Phosphoribosylglycinamide <=> 5'-Phosphoribosyl-N-formylglycinamide. 10-Formyltetrahydrofolate + 5'-Phosphoribosylglycinamide <=> Tetrahydrofolate + 5'-Phosphoribosyl-N-formylglycinamide (R04325, EC 2.1.2.2). Catalysed by phosphoribosylglycinamide formyltransferase 1: DESACE_08265.
Step 4: 5'-Phosphoribosyl-N-formylglycinamide <=> 2-(Formamido)-N1-(5'-phosphoribosyl)acetamidine. ATP + 5'-Phosphoribosyl-N-formylglycinamide + L-Glutamine + H2O <=> ADP + Orthophosphate + 2-(Formamido)-N1-(5'-phosphoribosyl)acetamidine + L-Glutamate (R04463, EC 6.3.5.3). Catalysed by phosphoribosylformylglycinamidine synthase subunit PurS: DESACE_05925; phosphoribosylformylglycinamidine synthase subunit PurQ / glutaminase: DESACE_05930; phosphoribosylformylglycinamidine synthase subunit PurL: DESACE_03700.
Step 5: 2-(Formamido)-N1-(5'-phosphoribosyl)acetamidine <=> Aminoimidazole ribotide. ATP + 2-(Formamido)-N1-(5'-phosphoribosyl)acetamidine <=> ADP + Orthophosphate + Aminoimidazole ribotide (R04208, EC 6.3.3.1). Catalysed by phosphoribosylformylglycinamidine cyclo-ligase: DESACE_08260.
Step 6: Aminoimidazole ribotide <=> 5-Carboxyamino-1-(5-phospho-D-ribosyl)imidazole. Reaction R07404. No gene is listed for this step.
Step 7: 5-Carboxyamino-1-(5-phospho-D-ribosyl)imidazole <=> 1-(5-Phospho-D-ribosyl)-5-amino-4-imidazolecarboxylate (R07405, EC 5.4.99.18). Catalysed by 5-(carboxyamino)imidazole ribonucleotide mutase: DESACE_08695.
Step 8: 1-(5-Phospho-D-ribosyl)-5-amino-4-imidazolecarboxylate <=> 1-(5'-Phosphoribosyl)-5-amino-4-(N-succinocarboxamide)-imidazole. ATP + 1-(5-Phospho-D-ribosyl)-5-amino-4-imidazolecarboxylate + L-Aspartate <=> ADP + Orthophosphate + 1-(5'-Phosphoribosyl)-5-amino-4-(N-succinocarboxamide)-imidazole (R04591, EC 6.3.2.6). Catalysed by phosphoribosylaminoimidazole-succinocarboxamide synthase: DESACE_01995.
Step 9: 1-(5'-Phosphoribosyl)-5-amino-4-(N-succinocarboxamide)-imidazole <=> 1-(5'-Phosphoribosyl)-5-amino-4-imidazolecarboxamide. 1-(5'-Phosphoribosyl)-5-amino-4-(N-succinocarboxamide)-imidazole <=> Fumarate + 1-(5'-Phosphoribosyl)-5-amino-4-imidazolecarboxamide (R04559, EC 4.3.2.2). Catalysed by adenylosuccinate lyase: DESACE_06935.
Step 10: 1-(5'-Phosphoribosyl)-5-amino-4-imidazolecarboxamide <=> 1-(5'-Phosphoribosyl)-5-formamido-4-imidazolecarboxamide. 10-Formyltetrahydrofolate + 1-(5'-Phosphoribosyl)-5-amino-4-imidazolecarboxamide <=> Tetrahydrofolate + 1-(5'-Phosphoribosyl)-5-formamido-4-imidazolecarboxamide (R04560, EC 2.1.2.3). Catalysed by phosphoribosylaminoimidazolecarboxamide formyltransferase / IMP cyclohydrolase: DESACE_04990.
Step 11: 1-(5'-Phosphoribosyl)-5-formamido-4-imidazolecarboxamide <=> IMP. IMP + H2O <=> 1-(5'-Phosphoribosyl)-5-formamido-4-imidazolecarboxamide (R01127, EC 3.5.4.10). Catalysed by phosphoribosylaminoimidazolecarboxamide formyltransferase / IMP cyclohydrolase: DESACE_04990.

## Tetrahydrofolate biosynthesis, GTP => THF (module M00126, partly present)
Step 1: GTP <=> Formamidopyrimidine nucleoside triphosphate. Reaction R00428 (DESACE_03880, DESACE_05155), as in step 1 of module M00988.
Step 2: Formamidopyrimidine nucleoside triphosphate <=> 2,5-Diaminopyrimidine nucleoside triphosphate. Reaction R05046 (DESACE_03880, DESACE_05155), as in step 2 of module M00988.
Step 3: 2,5-Diaminopyrimidine nucleoside triphosphate <=> 2,5-Diamino-6-(5'-triphosphoryl-3',4'-trihydroxy-2'-oxopentyl)-amino-4-oxopyrimidine. Reaction R05048 (DESACE_03880, DESACE_05155), as in step 3 of module M00988.
Step 4: 2,5-Diamino-6-(5'-triphosphoryl-3',4'-trihydroxy-2'-oxopentyl)-amino-4-oxopyrimidine <=> 7,8-Dihydroneopterin 3'-triphosphate. Reaction R04639 (DESACE_03880, DESACE_05155), as in step 4 of module M00988.
Step 5: 7,8-Dihydroneopterin 3'-triphosphate <=> Dihydroneopterin phosphate. Reaction R04638. No gene is listed for this step.
Step 6: Dihydroneopterin phosphate <=> 7,8-Dihydroneopterin. Reaction R04621. No gene is listed for this step.
- Alternative to steps 5-6: 7,8-Dihydroneopterin 3'-triphosphate <=> 7,8-Dihydroneopterin. 7,8-Dihydroneopterin 3'-triphosphate + 3 H2O <=> 7,8-Dihydroneopterin + 3 Orthophosphate (R04620, EC 3.1.3.1). Catalysed by alkaline phosphatase: DESACE_08500.
Step 7: 7,8-Dihydroneopterin <=> 6-(Hydroxymethyl)-7,8-dihydropterin. Reaction R03504. No gene is listed for this step.
Step 8: 6-(Hydroxymethyl)-7,8-dihydropterin <=> 6-Hydroxymethyl-7,8-dihydropterin diphosphate. ATP + 6-(Hydroxymethyl)-7,8-dihydropterin <=> AMP + 6-Hydroxymethyl-7,8-dihydropterin diphosphate (R03503, EC 2.7.6.3). Catalysed by 2-amino-4-hydroxy-6-hydroxymethyldihydropteridine diphosphokinase: DESACE_06105.
Step 9: From the product of step 7: 6-(Hydroxymethyl)-7,8-dihydropterin <=> Dihydropteroate. 6-(Hydroxymethyl)-7,8-dihydropterin + 4-Aminobenzoate <=> Dihydropteroate + H2O (R03066, EC 2.5.1.15). Catalysed by dihydropteroate synthase: DESACE_02615.
Step 10: From the product of step 8: 6-Hydroxymethyl-7,8-dihydropterin diphosphate <=> Dihydropteroate. 6-Hydroxymethyl-7,8-dihydropterin diphosphate + 4-Aminobenzoate <=> Diphosphate + Dihydropteroate (R03067, EC 2.5.1.15). Catalysed by dihydropteroate synthase: DESACE_02615.
Step 11: Dihydropteroate <=> Dihydrofolate. ATP + Dihydropteroate + L-Glutamate <=> ADP + Orthophosphate + Dihydrofolate (R02237, EC 6.3.2.12, 6.3.2.17). Catalysed by dihydrofolate synthase / folylpolyglutamate synthase: DESACE_03925.
Step 12: Dihydrofolate <=> Tetrahydrofolate. Reaction R00936 or R00939. No gene is listed for this step.

## Histidine biosynthesis, PRPP => histidine (module M00026, partly present)
Step 1: 5-Phospho-alpha-D-ribose 1-diphosphate <=> 1-(5-Phospho-D-ribosyl)-ATP. 1-(5-Phospho-D-ribosyl)-ATP + Diphosphate <=> ATP + 5-Phospho-alpha-D-ribose 1-diphosphate (R01071, EC 2.4.2.17). Catalysed by ATP phosphoribosyltransferase: DESACE_00415; ATP phosphoribosyltransferase regulatory subunit: DESACE_08005.
Step 2: 1-(5-Phospho-D-ribosyl)-ATP <=> Phosphoribosyl-AMP. 1-(5-Phospho-D-ribosyl)-ATP + H2O <=> Phosphoribosyl-AMP + Diphosphate (R04035, EC 3.6.1.31). Catalysed by phosphoribosyl-AMP cyclohydrolase / phosphoribosyl-ATP pyrophosphohydrolase: DESACE_07345.
Step 3: Phosphoribosyl-AMP <=> 5-(5-Phospho-D-ribosylaminoformimino)-1-(5-phosphoribosyl)-imidazole-4-carboxamide. Phosphoribosyl-AMP + H2O <=> 5-(5-Phospho-D-ribosylaminoformimino)-1-(5-phosphoribosyl)-imidazole-4-carboxamide (R04037, EC 3.5.4.19). Catalysed by phosphoribosyl-AMP cyclohydrolase / phosphoribosyl-ATP pyrophosphohydrolase: DESACE_07345.
Step 4: 5-(5-Phospho-D-ribosylaminoformimino)-1-(5-phosphoribosyl)-imidazole-4-carboxamide <=> N-(5'-Phospho-D-1'-ribulosylformimino)-5-amino-1-(5''-phospho-D-ribosyl)-4-imidazolecarboxamide (R04640, EC 5.3.1.16). Catalysed by phosphoribosylformimino-5-aminoimidazole carboxamide ribotide isomerase: DESACE_02970.
Step 5: N-(5'-Phospho-D-1'-ribulosylformimino)-5-amino-1-(5''-phospho-D-ribosyl)-4-imidazolecarboxamide <=> D-erythro-1-(Imidazol-4-yl)glycerol 3-phosphate. N-(5'-Phospho-D-1'-ribulosylformimino)-5-amino-1-(5''-phospho-D-ribosyl)-4-imidazolecarboxamide + L-Glutamine <=> D-erythro-1-(Imidazol-4-yl)glycerol 3-phosphate + 1-(5'-Phosphoribosyl)-5-amino-4-imidazolecarboxamide + L-Glutamate (R04558, EC 4.3.2.10). Catalysed by imidazole glycerol-phosphate synthase subunit HisF: DESACE_02960; imidazole glycerol-phosphate synthase subunit HisH: hisH (DESACE_02975).
Step 6: D-erythro-1-(Imidazol-4-yl)glycerol 3-phosphate <=> 3-(Imidazol-4-yl)-2-oxopropyl phosphate. D-erythro-1-(Imidazol-4-yl)glycerol 3-phosphate <=> 3-(Imidazol-4-yl)-2-oxopropyl phosphate + H2O (R03457, EC 4.2.1.19). Catalysed by imidazoleglycerol-phosphate dehydratase: hisB (DESACE_08630).
Step 7: 3-(Imidazol-4-yl)-2-oxopropyl phosphate <=> L-Histidinol phosphate. L-Histidinol phosphate + 2-Oxoglutarate <=> 3-(Imidazol-4-yl)-2-oxopropyl phosphate + L-Glutamate (R03243, EC 2.6.1.9). Catalysed by histidinol-phosphate aminotransferase: DESACE_02510.
